# Phosphatidylethanolamine Biosynthesis PE(24:1(15Z)/18:1(11Z)) (SMP0131750, PW133418)

Organism: Mus musculus
Category: Metabolite Pathway / Metabolic
Propagated by homology from PW016745

## Description
Phosphatidylethanolamines (PE) are a class of phospholipids that incorporate a phosphoric acid headgroup into a diacylglycerol backbone. They are the second most abundant phospholipid in eukaryotic cell membranes, and contrary to phosphatidylcholine, it is concentrated with phosphatidylserine in the cell membrane's inner leaflet. In Homo sapiens, there exist two phosphatidylethanolamine biosynthesis pathways. In the visualization, all enzymes that are dark green in colour are membrane-localized. The first pathway synthesizes phosphatidylethanolamine from ethanolamine via the Kennedy pathway. First, the cytosol-localized enzyme choline/ethanolamine kinase catalyzes the conversion of choline into phosphocholine. Second, choline-phosphate cytidylyltransferase, localized to the endoplasmic reticulum membrane, catalyzes the conversion of phosphocholine to CDP-choline. Last, choline/ethanolaminephosphotransferase catalyzes phosphatidylcholine biosynthesis from CDP-choline. It requires either magnesium or manganese ions as cofactors. Phosphatidylethanolamine is also synthesized from phosphatidylserine at the mitochondrial inner membrane by phosphatidylserine decarboxylase. Phosphatidylserine, itself, is synthesized using a base-exchange reaction with phosphatidylcholine. This reaction is catalyzed by phosphatidylserine synthase which is located in the endoplasmic reticulum membrane.

## Reactions among these elements
1. Ethanolamine + Adenosine triphosphate => O-Phosphoethanolamine + Adenosine diphosphate + Hydrogen Ion; enzyme: Choline/ethanolamine kinase (Chka)
2. Cytidine triphosphate + O-Phosphoethanolamine => Pyrophosphate + CDP-ethanolamine; enzyme: Ethanolamine-phosphate cytidylyltransferase (Pcyt2)
3. CDP-ethanolamine + DG(24:1(15Z)/18:1(11Z)/0:0) => Cytidine monophosphate + PE(24:1(15Z)/18:1(11Z)); enzyme: Choline/ethanolaminephosphotransferase
4. PC(24:1(15Z)/18:1(11Z)) + L-Serine => Choline + PS(24:1(15Z)/18:1(11Z)); enzyme: Phosphatidylserine synthase
5. PS(24:1(15Z)/18:1(11Z)) => PE(24:1(15Z)/18:1(11Z)) + Carbon dioxide; enzyme: Phosphatidylserine decarboxylase

## Proteins
Ethanolamine-phosphate cytidylyltransferase (Pcyt2, Q922E4)

## Metabolites
Adenosine diphosphate; Adenosine triphosphate; Carbon dioxide; CDP-ethanolamine; Choline; Cytidine monophosphate; Cytidine triphosphate; DG(24:1(15Z)/18:1(11Z)/0:0); Ethanolamine; Hydrogen Ion; L-Serine; O-Phosphoethanolamine; PC(24:1(15Z)/18:1(11Z)); PE(24:1(15Z)/18:1(11Z)); Phosphatidylcholine; PS(24:1(15Z)/18:1(11Z)); Pyrophosphate

## References
PMID 9714798, PMID 10706593, PMID 19468303, PMID 15489334, PMID 21183079, PMID 9516423